1720194.0 (lanl/friendlyNets): Fatty acid biosynthesis
Organism: Clostridium sp. AT4
24 reactions and 13 genes.
The model file names no subsystems; reactions are grouped by the subsystem or pathway that their identifiers have in BiGG, VMH, KEGG or MetaCyc, so a group may be only a fragment of its pathway.

- (R)-3-Hydroxyoctanoyl-[acyl-carrier protein] <-> (2E)-Octenoyl-[acp] + H2O in the cytosol. (3R)-3-Hydroxybutanoyl-[acyl-carrier-protein] hydro-lyase (EC 2.3.1.85, 2.3.1.86, 4.2.1.58), encoded by WP_066543024.1.
- (R)-3-Hydroxybutanoyl-[acyl-carrier protein] <-> But-2-enoyl-[acyl-carrier protein] + H2O in the cytosol. (3R)-3-Hydroxybutanoyl-[acyl-carrier-protein] hydro-lyase (EC 4.2.1.58), encoded by WP_066543024.1.
- HMA <-> (2E)-Tetradecenoyl-[acp] + H2O in the cytosol. (3R)-3-Hydroxypalmitoyl-[acyl-carrier-protein] hydro-lyase (EC 2.3.1.85, 2.3.1.86, 4.2.1.59), encoded by WP_066543024.1.
- R-3-hydroxypalmitoyl-acyl-carrierprotein- + NADP <-> 3-oxohexadecanoyl-acp + NADPH in the cytosol. (3R)-3-Hydroxypalmitoyl-[acyl-carrier-protein]:NADP+ oxidoreductase (EC 1.1.1.100, 2.3.1.85, 2.3.1.86), encoded by WP_066543030.1.
- D-3-Hydroxydodecanoyl-[acp] + NADP <-> NADPH + 3-oxododecanoyl-acp in the cytosol. (3R)-3-Hydroxydodecanoyl-[acyl-carrier-protein]:NADP+ oxidoreductase (EC 1.1.1.100, 2.3.1.85, 2.3.1.86), encoded by WP_066543030.1.
- (R)-3-Hydroxydecanoyl-[acyl-carrier protein] + NADP <-> 3-oxodecanoyl-acp + NADPH + H+ in the cytosol. (3R)-3-Hydroxydecanoyl-[acyl-carrier-protein]:NADP+ oxidoreductase (EC 1.1.1.100, 2.3.1.85, 2.3.1.86), encoded by WP_066543030.1.
- D-3-Hydroxyhexanoyl-[acp] + NADP <-> NADPH + 3-Oxohexanoyl-[acp] in the cytosol. (3R)-3-Hydroxyhexanoyl-[acyl-carrier-protein]:NADP+ oxidoreductase (EC 1.1.1.100, 2.3.1.85, 2.3.1.86), encoded by WP_066543030.1.
- D-3-Hydroxyhexanoyl-[acp] <-> (2E)-Hexenoyl-[acp] + H2O in the cytosol. (3R)-3-Hydroxybutanoyl-[acyl-carrier-protein] hydro-lyase (EC 2.3.1.85, 2.3.1.86, 4.2.1.58), encoded by WP_066543024.1.
- NADP + (R)-3-Hydroxybutanoyl-[acyl-carrier protein] <-> NADPH + Acetoacetyl-ACP in the cytosol. (3R)-3-Hydroxybutanoyl-[acyl-carrier protein]:NADP+ oxidoreductase (EC 1.1.1.100, 2.3.1.85, 2.3.1.86), encoded by WP_066543030.1.
- Palmitate + ATP + CoA -> Palmitoyl-CoA + PPi + AMP + H+ in the cytosol. Palmitate:CoA ligase (AMP-forming) (EC 6.2.1.3), encoded by WP_066549618.1 or WP_066544197.1.
- NADP + HMA <-> NADPH + 3-oxotetradecanoyl-acp in the cytosol. (3R)-3-Hydroxytetradecanoyl-[acyl-carrier-protein]:NADP+ oxidoreductase (EC 1.1.1.100, 2.3.1.85, 2.3.1.86), encoded by WP_066543030.1.
- D-3-Hydroxydodecanoyl-[acp] <-> (2E)-Dodecenoyl-[acp] + H2O in the cytosol. (3R)-3-Hydroxybutanoyl-[acyl-carrier-protein] hydro-lyase (EC 2.3.1.85, 2.3.1.86, 4.2.1.58), encoded by WP_066543024.1.
- ATP + Acetyl-CoA + H2CO3 -> ADP + Phosphate + H+ + Malonyl-CoA in the cytosol. Acetyl-CoA:carbon-dioxide ligase (ADP-forming) (EC 6.4.1.2), encoded by WP_066543020.1 or WP_066544631.1 or WP_066544629.1 or WP_066544631.1.
- H+ + Malonyl-CoA + ACP <-> CoA + Malonyl-acyl-carrierprotein- in the cytosol. Malonyl-CoA:[acyl-carrier-protein] S-malonyltransferase (EC 2.3.1.39, 2.3.1.85, 2.3.1.86), encoded by WP_066543033.1 or WP_066548580.1 or WP_066543036.1 or WP_066545240.1.
- Butyryl-ACP + Malonyl-acyl-carrierprotein- -> 3-Oxohexanoyl-[acp] + CO2 + ACP in the cytosol. butyryl-[acyl-carrier protein]:malonyl-[acyl-carrier-protein] C-acyltransferase (decarboxylating) (EC 2.3.1.179, 2.3.1.180, 2.3.1.41), encoded by WP_066543028.1.
- Acetyl-CoA + ACP <-> CoA + Acetyl-ACP in the cytosol. acetyl-CoA:[acyl-carrier-protein] S-acetyltransferase (EC 2.3.1.179, 2.3.1.180, 2.3.1.38), encoded by WP_066548580.1 or WP_066543036.1 or WP_066545240.1.
- Acetyl-ACP + Malonyl-acyl-carrierprotein- -> CO2 + Acetoacetyl-ACP + ACP in the cytosol. Acyl-[acyl-carrier-protein]:malonyl-[acyl-carrier-protein] C-acyltransferase (decarboxylating) (EC 2.3.1.179, 2.3.1.180, 2.3.1.41), encoded by WP_066543028.1.
- Hexanoyl-ACP + H+ + Malonyl-acyl-carrierprotein- -> 3-oxooctanoyl-acp + CO2 + ACP in the cytosol. hexanoyl-[acyl-carrier protein]:malonyl-[acyl-carrier-protein] C-acyltransferase (decarboxylating) (EC 2.3.1.179, 2.3.1.180, 2.3.1.41), encoded by WP_066543028.1.
- NADP + (R)-3-Hydroxyoctanoyl-[acyl-carrier protein] <-> NADPH + H+ + 3-oxooctanoyl-acp in the cytosol. (3R)-3-Hydroxyoctanoyl-[acyl-carrier-protein]:NADP+ oxidoreductase (EC 1.1.1.100, 2.3.1.85, 2.3.1.86), encoded by WP_066543030.1.
- Acetyl-CoA + Malonyl-acyl-carrierprotein- -> Acetoacetyl-ACP + CoA + CO2 in the cytosol. FabH (EC 2.3.1.180), encoded by WP_066543039.1.
- Decanoyl-ACP + Malonyl-acyl-carrierprotein- -> 3-oxododecanoyl-acp + CO2 + ACP in the cytosol. Decanoyl-[acyl-carrier protein]:malonyl-[acyl-carrier-protein] C-acyltransferase (decarboxylating) (EC 2.3.1.179, 2.3.1.180, 2.3.1.41), encoded by WP_066543028.1.
- Dodecanoyl-ACP + Malonyl-acyl-carrierprotein- -> 3-oxotetradecanoyl-acp + CO2 + ACP in the cytosol. dodecanoyl-[acyl-carrier-protein]:malonyl-[acyl-carrier-protein] C-acyltransferase (decarboxylating) (EC 2.3.1.179, 2.3.1.180, 2.3.1.41), encoded by WP_066543028.1.
- Myristoyl-ACP + Malonyl-acyl-carrierprotein- -> CO2 + 3-oxohexadecanoyl-acp + ACP in the cytosol. Tetradecanoyl-[acyl-carrier protein]:malonyl-[acyl-carrier-protein] C-acyltransferase (decarboxylating) (EC 2.3.1.179, 2.3.1.180, 2.3.1.41), encoded by WP_066543028.1.
- Octanoyl-ACP + Malonyl-acyl-carrierprotein- -> CO2 + 3-oxodecanoyl-acp + ACP in the cytosol. Octanoyl-[acyl-carrier protein]:malonyl-[acyl-carrier-protein] C-acyltransferase (decarboxylating) (EC 2.3.1.179, 2.3.1.180, 2.3.1.41), encoded by WP_066543028.1.